# Degradation of aromatic compounds - Roseimaritima multifibrata
KEGG pathway rml01220
Organism: Roseimaritima multifibrata (Prokaryotes > Bacteria > Planctomycetota > Roseimaritima)
Derived from the reference map by orthology, which does not show that the pathway is active here.
Class: Pathway map

Microorganisms are known to be capable of degrading diverse chemical substances including man-made chemicals in the environment that are mostly aromatic compounds. This diagram illustrates combination patterns of reaction modules for biodegradation of aromatic compounds, consisting of three main types of ring dihydroxylation modules, followed by meta- or ortho-cleavage modules, together with an optional preprocessing module for converting methyl group to carboxyl group on the aromatic ring.

## Reactions
- 2-Carboxy-2,5-dihydro-5-oxofuran-2-acetate => 2-Oxo-2,3-dihydrofuran-5-acetate. 2-Carboxy-2,5-dihydro-5-oxofuran-2-acetate <=> 2-Oxo-2,3-dihydrofuran-5-acetate + CO2 (R03470, EC 4.1.1.44). Catalysed by 4-carboxymuconolactone decarboxylase: FF011L_00410.
- Phenol => 4-Hydroxybenzoate. 4-Hydroxybenzoate <=> Phenol + CO2 (R01238, EC 4.1.1.61). Catalysed by flavin prenyltransferase: FF011L_21910.
- epsilon-Caprolactone => 6-Hydroxyhexanoic acid. epsilon-Caprolactone + H2O <=> 6-Hydroxyhexanoic acid (R03751, EC 3.1.1.17). Catalysed by gluconolactonase: gnl_1 (FF011L_00110), gnl_3 (FF011L_40530).
